AGORA2 Bifidobacterium bifidum BGN4: Urea cycle
Organism: Bifidobacterium bifidum BGN4
6 reactions and 4 genes.

1. N-acetylglutamate synthase (ACGS), EC 2.3.1.1
   Acetyl-CoA + L-glutamate -> N-acetyl-L-glutamate(2-) + CoA + H+  (cytosol)
   Genes: 484020.3.1074_19_1.peg or 484020.3.1074_19_1.peg

2. Acetylornithine deacetylase, reversible (ACODAr), EC 3.5.1.14, 3.5.1.16
   N(2)-acetyl-L-ornithine + H2O <-> Acetate + Ornithine  (cytosol)
   Genes: 484020.3.1072_8.peg

3. ornithine carbamoyltransferase (OCBT), EC 2.1.3.3
   Carbamoyl phosphate + Ornithine <-> L-citrulline + H+ + phosphate  (cytosol)
   Genes: 484020.3.1071_21.peg

4. Ornithine Decarboxylase (ORNDC), EC 4.1.1.17
   H+ + Ornithine -> CO2 + Putrescine  (cytosol)

5. N-acetyl-g-glutamyl-phosphate reductase (AGPR), EC 1.2.1.38
   2-acetamido-5-oxopentanoate + NADP+ + phosphate <-> N-acetyl-L-gamma-glutamyl phosphate(3-) + H+ + NADPH  (cytosol)
   Genes: 484020.3.1073_5.peg

6. L-Glutamate 5-Semialdehyde Dehydratase (Spontaneous) (G5SADs)
   L-Glutamate 5-semialdehyde -> 1-Pyrroline-5-carboxylate + H2O + H+  (cytosol)

Genes: 484020.3.1074_19_1.peg, 484020.3.1072_8.peg, 484020.3.1073_5.peg, 484020.3.1071_21.peg